Tryptophan metabolism in [Eubacterium] sp. CAG:248 (metagenomic species pangenome msp_0161)
Subsystem of Gut microbiome atlas model msp_0161, a genome-scale metabolic model of [Eubacterium] sp. CAG:248 (metagenomic species pangenome msp_0161). It holds 5 reactions.
The model file names no subsystems; reactions are grouped by the subsystem or pathway that their identifiers have in BiGG, VMH, KEGG or MetaCyc, so a group may be only a fragment of its pathway.

- H2O + Formylanthranilate ⇌ Formate + H+ + Anthranilate in the cytosol. N-Formylanthranilate amidohydrolase (EC 3.5.1.9), no gene assigned.
- H2O + N-Formylkynurenine ⇌ Formate + H+ + L-Kynurenine in the cytosol. N-Formyl-L-kynurenine amidohydrolase (EC 3.5.1.9), no gene assigned.
- H2O + 5-Hydroxy-N-formylkynurenine ⇌ Formate + H+ + 5-Hydroxykynurenine in the cytosol. Aryl-formylamine amidohydrolase (EC 3.5.1.9), no gene assigned.
- H2O + Indole-3-acetamide → NH3 + Indoleacetate in the cytosol. Indole-3-acetamide amidohydrolase (EC 3.5.1.4), no gene assigned.
- H2O + O2 + 5-Hydroxyindoleacetaldehyde → H2O2 + H+ + 5-Hydroxyindoleacetate in the cytosol. 5-hydroxyindoleacetaldehyde:oxygen oxidoreductase (EC 1.2.3.1), no gene assigned.